Alternate Carbon and Nitrogen source, D Amino acids Metabolism in an organism or community that the file does not name
Subsystem of iJN1463 (areias03/tmCOM), a genome-scale metabolic model of an organism or community that the file does not name. It holds 12 reactions.
The model file names no subsystems; reactions are grouped by the subsystem or pathway that their identifiers have in BiGG, VMH, KEGG or MetaCyc, so a group may be only a fragment of its pathway.

1. Asparagine racemase
   L-Asparagine <-> D Asparagine  (cytosol)

2. Cysteine racemase
   L-Cysteine <-> D-Cysteine  (cytosol)

3. Methionine racemase
   L-Methionine <-> D-Methionine  (cytosol)

4. D Amino acid dehydrogenase  D met
   Flavin adenine dinucleotide oxidized + H2O + D-Methionine -> 2-keto-4-methylthiobutyrate + Flavin adenine dinucleotide reduced + Ammonium  (cytosol)

5. D Amino acid dehydrogenase  tyr D
   Flavin adenine dinucleotide oxidized + H2O + D Tyrosine -> 3-(4-Hydroxyphenyl)pyruvate + Flavin adenine dinucleotide reduced + Ammonium  (cytosol)

6. D Amino acid dehydrogenase  val D
   Flavin adenine dinucleotide oxidized + H2O + D Valine -> 3-Methyl-2-oxobutanoate + Flavin adenine dinucleotide reduced + Ammonium  (cytosol)

7. D Amino acid dehydrogenase  arg D
   D-Arginine + Flavin adenine dinucleotide oxidized + H2O -> 2-Oxoarginine + Flavin adenine dinucleotide reduced + Ammonium  (cytosol)

8. D Amino acid dehydrogenase  leu D
   Flavin adenine dinucleotide oxidized + H2O + D Leucine -> 4-Methyl-2-oxopentanoate + Flavin adenine dinucleotide reduced + Ammonium  (cytosol)

9. D Amino acid dehydrogenase  orn D
   Flavin adenine dinucleotide oxidized + H2O + D-Ornithine -> 5-Amino-2-oxopentanoate + Flavin adenine dinucleotide reduced + Ammonium  (cytosol)

10. D Amino acid dehydrogenase  pro D
   Flavin adenine dinucleotide oxidized + D-Proline -> 1-Pyrroline-2-carboxylate + Flavin adenine dinucleotide reduced + H+  (cytosol)

11. Delta1 piperideine 2 carboxylate reductase
   1-Pyrroline-2-carboxylate + 2 H+ + Nicotinamide adenine dinucleotide phosphate - reduced -> Nicotinamide adenine dinucleotide phosphate + L-Proline  (cytosol)

12. D Amino acid dehydrogenase  ser D
   Flavin adenine dinucleotide oxidized + H2O + D-Serine -> Flavin adenine dinucleotide reduced + Hydroxypyruvate + Ammonium  (cytosol)